Galactose metabolism in an organism or community that the file does not name
Subsystem of Model Exported from COBRA Toolbox (emilpaulitz/PCM), a genome-scale metabolic model of an organism or community that the file does not name. It holds 9 reactions and 8 genes.

reaction | equation | compartment | EC | gene rule | PMID
R03239: ITP:D-tagatose 6-phosphate 1-phosphotransferase | ITP + D-Tagatose 6-phosphate -> IDP + D-Tagatose 1,6-bisphosphate | chloroplast | 2.7.1.11 | lcl_NC_033801.1_prot_XP_020242544.1_456 | -
R03418: 1-alpha-D-galactosyl-myo-inositol:raffinose galactosyltransferase | Raffinose + alpha-D-Galactosyl-(1->3)-1D-myo-inositol -> myo-Inositol + Stachyose | chloroplast | 2.4.1.67 | unknown gene | -
R00959: alpha-D-Glucose 1-phosphate 1,6-phosphomutase | 2 H+, proton + Glucose 1-phosphate <-> alpha-D-Glucose 6-phosphate | chloroplast | 5.4.2.2 | lcl_NC_033797.1_prot_XP_020261694.1_2759 | -
R03236: ATP:D-tagatose-6-phosphate 1-phosphotransferase | Adenosine 5-triphosphate + H+, proton + D-Tagatose 6-phosphate -> Adenosine 5-diphosphate + D-Tagatose 1,6-bisphosphate | chloroplast | 2.7.1.11 | lcl_NC_033801.1_prot_XP_020242544.1_456 | -
R01092: ATP:alpha-D-galactose 1-phosphotransferase | Adenosine 5-triphosphate + H+, proton + alpha-D-Galactose <-> Adenosine 5-diphosphate + alpha-D-Galactose 1-phosphate | chloroplast | 2.7.1.6 | Potri.008G102800 or Potri.010G148100 | -
R00955: UDP-glucose:alpha-D-galactose-1-phosphate uridylyltransferase | UDP-Glucose + alpha-D-Galactose 1-phosphate <-> UDP-alpha-D-galactose + 2 H+, proton + Glucose 1-phosphate | chloroplast | 2.7.7.12 | - | -
R00502: UTP:alpha-D-galactose-1-phosphate uridylyltransferase | Uridine triphosphate + alpha-D-Galactose 1-phosphate <-> Diphosphate, Pyrophosphate + UDP-alpha-D-galactose + H+, proton | chloroplast | 2.7.7.10, 2.7.7.64 | Potri.002G077400 or Potri.005G183200 or Potri.019G034400 or Potri.006G233200 | -
R03237: CTP:D-tagatose 6-phosphate 1-phosphotransferase | Cytidine triphosphate + H+, proton + D-Tagatose 6-phosphate -> CDP + D-Tagatose 1,6-bisphosphate | chloroplast | 2.7.1.11 | lcl_NC_033801.1_prot_XP_020242544.1_456 | -
R03238: UTP:D-tagatose 6-phosphate 1-phosphotransferase | Uridine triphosphate + H+, proton + D-Tagatose 6-phosphate -> Uridine diphosphate + D-Tagatose 1,6-bisphosphate | chloroplast | 2.7.1.11 | lcl_NC_033801.1_prot_XP_020242544.1_456 | -